213.62 (emmamglass/Bacterial_Pathogens_GENRE_Database): Glutathione metabolism
Organism: Helicobacter cinaedi
6 reactions and 5 genes.
The model file names no subsystems; reactions are grouped by the subsystem or pathway that their identifiers have in BiGG, VMH, KEGG or MetaCyc, so a group may be only a fragment of its pathway.
Gene identifiers with a prefix, such as hcb:HCBAA847_0896, appear to be sequence matches in KEGG and can belong to other species.

1. S-adenosylmethioninamine:cadaverine 3-aminopropyltransferase (rxn12049_c), EC 2.5.1.16
   Cadaverine + S-Adenosylmethioninamine <=> Aminopropylcadaverine + H+ + 5-Methylthioadenosine  (cytosol)
   Genes: hcb:HCBAA847_0896

2. Cytosol Aminopeptidase (rxn31689_c), EC 3.4.11.1, 3.4.11.2, 3.4.11.23
   R-S-Cysteinylglycine + H2O <=> R-S-Alanine + Glycine  (cytosol)
   Genes: hcb:HCBAA847_2079 or hcp:HCN_1236

3. L-cysteinylglycine dipeptidase (rxn32991_c), EC 3.4.11.1, 3.4.11.2, 3.4.11.23
   Cys-Gly + H2O <=> Glycine + L-Cysteine  (cytosol)
   Genes: hcb:HCBAA847_2079 or hcp:HCN_1236

4. Isocitrate Dehydrogenase (Nadp+) (rxn33806_c), EC 1.1.1.42
   NADP + Isocitrate => NADPH + CO2 + 2-Oxoglutarate  (cytosol)
   Genes: hcb:HCBAA847_2314

5. gamma-L-Glutamyl-L-cysteinyl-glycine:spermidine ligase (ADP-forming) (rxn01403_c), EC 6.3.1.8, 6.3.1.9
   GSH + ATP + Spermidine => Glutathionylspermidine + ADP + Phosphate + H+  (cytosol)
   Genes: coz:A3Q34_03840

6. gamma-L-Glutamyl-L-cysteinyl-glycine:spermidine amidase (rxn01404_c), EC 3.5.1.-, 3.5.1.78
   H2O + Glutathionylspermidine <=> GSH + Spermidine  (cytosol)
   Genes: coz:A3Q34_03840

Genes: hcb:HCBAA847_0896, hcb:HCBAA847_2079, hcp:HCN_1236, coz:A3Q34_03840, hcb:HCBAA847_2314